One subsystem of Lactobacillus_SEED_model (Devlin-Moyer/macaw), a genome-scale metabolic model of an organism or community that the file does not name: 7 reactions and 5 genes.
The model file names no subsystems; reactions are grouped by the subsystem or pathway that their identifiers have in BiGG, VMH, KEGG or MetaCyc, so a group may be only a fragment of its pathway.

- ATP + L-Lysine + UDP-N-acetylmuramoyl-L-alanyl-D-glutamate <=> ADP + Phosphate + H+ + UDP-N-acetylmuramoyl-L-alanyl-D-glutamyl-L-lysine in the cytosol_0. UDP N acetylmuramoyl L alanyl D glutamate L lysine gamma ligase ADP forming (EC 6.3.2.7), encoded by NC_004567.2_prot_YP_004889402.1_1296.
- H2O + Bactoprenyl diphosphate => Phosphate + 2 H+ + Undecaprenylphosphate in the cytosol_0. Undecaprenyl-diphosphate phosphohydrolase (EC 3.6.1.27), encoded by NC_004567.2_prot_YP_004890902.1_2765.
- Undecaprenylphosphate + UDPMurAc(oyl-L-Ala-D-gamma-Glu-L-Lys-D-Ala-D-Ala) <=> UMP + MurAc(oyl-L-Ala-D-gamma-Glu-L-Lys-D-Ala-D-Ala)-diphospho- undecaprenol in the cytosol_0. UDPMurAcoyl L Ala D gamma Glu L Lys D Ala D Ala undecaprenyl phosphate phospho N acetylmuramoyl pentapeptide transferase (EC 2.7.8.13), encoded by NC_004567.2_prot_YP_004889931.1_1819.
- Undecaprenylphosphate + UDP-N-acetylmuramoyl-L-alanyl-D-glutamyl-6-carboxy-L-lysyl-D-alanyl- D-alanine <=> UMP + Undecaprenyl-diphospho-N-acetylmuramoyl-L-alanyl-D-glutamyl-meso-2-6-diaminopimeloyl-D-alanyl-D-alanine in the cytosol_0. UDP N acetylmuramoyl L alanyl gamma D glutamyl meso 2 6 diaminopimeloyl D alanyl D alanine undecaprenyl phosphate phospho N acetylmuramoyl pentapeptide transferase (EC 2.7.8.13), encoded by NC_004567.2_prot_YP_004889931.1_1819.
- UDP-N-acetylglucosamine + Undecaprenyl-diphospho-N-acetylmuramoyl-L-alanyl-D-glutamyl-meso-2-6-diaminopimeloyl-D-alanyl-D-alanine <=> UDP + Undecaprenyl-diphospho-N-acetylmuramoyl--N-acetylglucosamine-L-ala-D-glu-meso-2-6-diaminopimeloyl-D-ala-D-ala in the cytosol_0. UDP N acetyl D glucosamine undecaprenyl diphospho N acetylmuramoyl L alanyl gamma D glutamyl meso 2 6 diaminopimeloyl D alanyl D alanine 4 beta N acetylglucosaminlytransferase (EC 2.4.1.227), encoded by NC_004567.2_prot_YP_004889929.1_1817.
- UDP-N-acetylglucosamine + MurAc(oyl-L-Ala-D-gamma-Glu-L-Lys-D-Ala-D-Ala)-diphospho- undecaprenol <=> UDP + Undecaprenyl-diphospho-N-acetylmuramoyl-(N-acetylglucosamine)-L-alanyl-gamma-D-glutamyl-L-lysyl-D-alanyl-D-alanine in the cytosol_0. UDP N acetyl D glucosamine N acetyl alpha D muramyloyl L Ala gamma D Glu L Lys D Ala D Ala diphosphoundecaprenol 4 beta N acetylglucosaminlytransferase (EC 2.4.1.227), encoded by NC_004567.2_prot_YP_004889929.1_1817.
- ATP + NH3 + Undecaprenyl-diphospho-N-acetylmuramoyl-(N-acetylglucosamine)-L-alanyl-gamma-D-glutamyl-L-lysyl-D-alanyl-D-alanine => ADP + Phosphate + H+ + Undecaprenyl-diphospho-N-acetylmuramoyl-(N-acetylglucosamine)-L-alanyl-D-isoglutaminyl-L-lysyl-D-alanyl-D-alanine in the cytosol_0. Undecaprenyl diphospho N acetylmuramoyl N acetylglucosamine L alanyl gamma D glutamyl L lysyl D alanyl D alanine ammonia ligase ADP forming (EC 6.3.5.-), encoded by NC_004567.2_prot_YP_004889412.1_1306.

Genes: NC_004567.2_prot_YP_004889929.1_1817, NC_004567.2_prot_YP_004889931.1_1819, NC_004567.2_prot_YP_004889402.1_1296, NC_004567.2_prot_YP_004889412.1_1306, NC_004567.2_prot_YP_004890902.1_2765

Subsystem: Peptidoglycan biosynthesis